Enterobacter-Hormaechei (paromita98/RECONSTRUCTION-OF-GENOME-SCALE-METABOLIC-MODEL): ascorbate glutathione cycle
Organism: Enterobacter hormaechei
3 reactions and 1 gene.

1. rxn02280, EC 1.11.1.11
   2 H+ + 2 Ascorbate radical -> L-Ascorbate + Dehydroascorbate  (cytosol)

2. L-Ascorbate:hydrogen-peroxide oxidoreductase, EC 1.11.1.11
   H2O2 + L-Ascorbate -> 2 H2O + Dehydroascorbate  (cytosol)

3. Glutathione:dehydroascorbate oxidoreductase, EC 1.8.5.1
   Oxidized glutathione + L-Ascorbate -> 2 GSH + Dehydroascorbate  (cytosol)
   Genes: NZ_CP035385_1_4290462_4289827